Reactions with no subsystem in Ectocarpus (part 7 of 13)
Subsystem of phaeogem Ectocarpus sp2 MALE, a genome-scale metabolic model of Ectocarpus. It holds 1085 reactions and 3559 genes.

reaction | equation | compartment | EC | gene rule | PMID
RNA-DIRECTED-RNA-POLYMERASE-RXN | a ribonucleic acid + a nucleoside triphosphate ⇌ a ribonucleic acid + diphosphate | cytosol | - | (Ecto_sp2_M_contig26_7221_1) or (Ecto_sp2_M_contig1998_5449_1) or (Ecto_sp2_M_contig1960_5335_1) or (Ecto_sp2_M_contig1998_5448_1) or (Ecto_sp2_M_contig6695_13645_1 and Ecto_sp2_M_contig139_2742_1) or (Ecto_sp2_M_contig5406_11972_1) or (Ecto_sp2_M_contig139_2742_1) or (Ecto_sp2_M_contig6695_13645_1) | -
UTP:RNA uridylyltransferase | a ribonucleic acid + UTP ⇌ a ribonucleic acid + diphosphate | cytosol | - | (Ecto_sp2_M_contig5695_12370_1) or (Ecto_sp2_M_contig552_12133_1) or (Ecto_sp2_M_contig13318_2374_1) or (Ecto_sp2_M_contig133_2361_1) | -
ATP:[DNA-directed RNA polymerase] phosphotransferase | ATP + [a DNA-directed RNA-polymerase] → phospho-[DNA-directed RNA-polymerase] + ADP | cytosol | - | (Ecto_sp2_M_contig6475_13380_1 and Ecto_sp2_M_contig6755_13723_1) or (Ecto_sp2_M_contig21128_5867_1) or (Ecto_sp2_M_contig1006_64_1) or (Ecto_sp2_M_contig2848_7759_1) or (Ecto_sp2_M_contig1052_412_1) or (Ecto_sp2_M_contig875_15726_1) or (Ecto_sp2_M_contig3517_9075_1) or (Ecto_sp2_M_contig171_4353_1) or (Ecto_sp2_M_contig1396_2781_1) or (Ecto_sp2_M_contig1419_2931_1 and Ecto_sp2_M_contig1023_208_1 and Ecto_sp2_M_contig1023_209_1) or (Ecto_sp2_M_contig10263_231_1) | -
RXN-10453 | 3'-phosphoadenylyl-sulfate + an 11-hydroxyjasmonate → adenosine 3',5'-bisphosphate + an 11-hydroxyjasmonate sulfate + H+ | cytosol | - | predicted_C_linearis_contig119_1796_1_vs_Ecto-sp2_M_contig304 | -
RXN-10460 | N1,N12-diacetylspermine + dioxygen + H2O → N1-acetylspermidine + 3-acetamidopropanal + hydrogen peroxide | cytosol | - | Ecto_sp2_M_contig814_15129_1 | -
RXN-10464 | norspermine + dioxygen + H2O → norspermidine + 3-aminopropanal + hydrogen peroxide | cytosol | - | (Ecto_sp2_M_contig11117_886_1) or (Ecto_sp2_M_contig814_15129_1) | -
RXN-10465 | N1-acetylspermine + dioxygen + H2O → N-(3-acetamidopropyl)-4-aminobutanal + propane-1,3-diamine + hydrogen peroxide | cytosol | - | (Ecto_sp2_M_contig11117_886_1) or (Ecto_sp2_M_contig814_15129_1) | -
rxn01487 | geranylgeranyl diphosphate + 3 NADPH + 3 H+ → phytyl diphosphate + 3 NADP+ | cytosol | - | Ecto_sp2_M_contig2980_8065_1 | -
hydroxymethylfurfural reductase (NADH) activity | 5-hydroxymethylfurfural + NADH + H+ → 2,5-bis-hydroxymethylfuran + NAD+ | cytosol | - | predicted_F_distichus_contig87540_18198_1_vs_Ecto-sp2_M_contig4273 | -
FAAH | oleamide + H2O → ammonium + oleate | cytosol | - | Ecto_sp2_M_contig1072_566_1 | -
DNA (6-4) photolyase | a (6-4) photoproduct (in DNA) + hν → two adjacent pyrimidine nucleosides in DNA | cytosol | - | Ecto_sp2_M_contig274_7528_1 | -
RXN-10857 | 7,8-dihydromonapterin → glycolaldehyde + 6-(hydroxymethyl)-7,8-dihydropterin | cytosol | - | Ecto_sp2_M_contig130_2197_1 | -
Sinapate:CoA ligase (AMP-forming) | sinapate + CoA + ATP → sinapoyl-CoA + AMP + diphosphate | cytosol | - | Ecto_sp2_M_contig4766_11039_1 | -
RXN-13728 | sinapoyl-CoA + 16-hydroxypalmitate ⇌ CoA + 16-sinapoyloxypalmitate | cytosol | - | Ecto_sp2_M_contig311_8345_1 | -
inositol-1,4-bisphosphate 1-phosphatase | D-myo-inositol (1,3,4)-trisphosphate + H2O → phosphate + D-myo-inositol (3,4)-bisphosphate | cytosol | - | (Ecto_sp2_M_contig94_16314_1) or (Ecto_sp2_M_contig768_14683_1) | -
RXN-10948 | D-myo-inositol (4,5)-bisphosphate + ATP → H+ + D-myo-inositol (1,4,5)-trisphosphate + ADP | cytosol | - | Ecto_sp2_M_contig12962_2165_1 | -
ATP:1D-myo-inositol-1,4,5-trisphosphate 3,6-phosphotransferase | 2 ATP + D-myo-inositol (1,4,5)-trisphosphate → D-myo-inositol 1,3,4,5,6-pentakisphosphate + 2 ADP + 2 H+ | cytosol | - | Ecto_sp2_M_contig12962_2165_1 | -
RXN-10963 | a diphospho-1D-myo-inositol tetrakisphosphate + H2O ⇌ D-myo-inositol 1,3,4,5,6-pentakisphosphate + phosphate + H+ | cytosol | - | (Ecto_sp2_M_contig17992_4749_1 and Ecto_sp2_M_contig12587_1883_1 and Ecto_sp2_M_contig16910_4278_1) or (Ecto_sp2_M_contig13526_2509_1) or (Ecto_sp2_M_contig17992_4749_1 and Ecto_sp2_M_contig12587_1883_1) | -
myo-Inositol 1-phosphate phosphahydrolase | a myo-inositol monophosphate + H2O → myo-inositol + phosphate | cytosol | - | (Ecto_sp2_M_contig3827_9629_1) or (Ecto_sp2_M_contig465_10871_1) or (Ecto_sp2_M_contig7_13990_1) or (Ecto_sp2_M_contig94_16314_1) | -
RXN-20525 | myo-inositol + a CDP-1-acyl-2-arachidonoyl-glycerol → a 1-acyl-2-arachidonoyl-phosphatidylinositol + CMP + H+ | cytosol | - | Ecto_sp2_M_contig731_14323_1 | -
RXN-20526 | a 1-acyl-2-arachidonoyl-phosphatidylinositol + ATP → a 1-acyl-2-arachidonoyl-phosphatidylinositol 4-phosphate + ADP + H+ | cytosol | - | (Ecto_sp2_M_contig13491_2480_1) or (Ecto_sp2_M_contig952_16430_1) or (Ecto_sp2_M_contig3036_8200_1) or (Ecto_sp2_M_contig2941_7977_1) or (Ecto_sp2_M_contig7771_14768_1) or (Ecto_sp2_M_contig7172_14179_1 and Ecto_sp2_M_contig3560_9168_1) or (Ecto_sp2_M_contig3026_8179_1) or (Ecto_sp2_M_contig21200_5883_1) or (Ecto_sp2_M_contig2538_7058_1) or (Ecto_sp2_M_contig7172_14179_1 and Ecto_sp2_M_contig7172_14178_1 and Ecto_sp2_M_contig3560_9168_1) or (Ecto_sp2_M_contig18763_5032_1) or (Ecto_sp2_M_contig7172_14179_1 and Ecto_sp2_M_contig3560_9168_1 and Ecto_sp2_M_contig7172_14178_1 and Ecto_sp2_M_contig18763_5032_1) or (Ecto_sp2_M_contig3560_9168_1) or (Ecto_sp2_M_contig124_1767_1) or (Ecto_sp2_M_contig7172_14178_1) | -
RXN-20527 | a 1-acyl-2-arachidonoyl-phosphatidylinositol 4-phosphate + ATP → a 1-acyl-2-arachidonoyl-sn-glycero-3-phospho-D-myo-inositol 4,5-bisphosphate + ADP + H+ | cytosol | - | (Ecto_sp2_M_contig3211_8552_1) or (Ecto_sp2_M_contig6087_12889_1) or (Ecto_sp2_M_contig8410_15422_1) or (Ecto_sp2_M_contig4179_10198_1) or (Ecto_sp2_M_contig12903_2127_1) or (Ecto_sp2_M_contig3716_9434_1) or (Ecto_sp2_M_contig873_15710_1) or (Ecto_sp2_M_contig15590_3651_1) or (Ecto_sp2_M_contig12903_2128_1 and Ecto_sp2_M_contig12903_2127_1) or (Ecto_sp2_M_contig8426_15431_1) or (Ecto_sp2_M_contig13299_2359_1) or (Ecto_sp2_M_contig10983_777_1) or (Ecto_sp2_M_contig2544_7078_1) or (Ecto_sp2_M_contig10_9_1) or (Ecto_sp2_M_contig257_7152_1) or (Ecto_sp2_M_contig225_6298_1) | -
RXN-10953 | 1D-myo-inositol 5-monophosphate + H2O → myo-inositol + phosphate | cytosol | - | (Ecto_sp2_M_contig465_10871_1) or (Ecto_sp2_M_contig94_16314_1) or (Ecto_sp2_M_contig3827_9629_1) or (Ecto_sp2_M_contig7_13990_1) | -
RXN-10949 | 1D-myo-inositol 6-monophosphate + H2O → myo-inositol + phosphate | cytosol | - | (Ecto_sp2_M_contig3827_9629_1) or (Ecto_sp2_M_contig465_10871_1) or (Ecto_sp2_M_contig7_13990_1) or (Ecto_sp2_M_contig94_16314_1) | -
RXN-10965 | 1D-myo-inositol 1,5-bis(diphosphate) 2,3,4,6-tetrakisphosphate + H2O ⇌ H+ + 1D-myoinositol 5-diphosphate 1,2,3,4,6-pentakisphosphate + phosphate | cytosol | - | (Ecto_sp2_M_contig17992_4749_1 and Ecto_sp2_M_contig12587_1883_1 and Ecto_sp2_M_contig16910_4278_1) or (Ecto_sp2_M_contig13526_2509_1) or (Ecto_sp2_M_contig17992_4749_1 and Ecto_sp2_M_contig12587_1883_1) | -
5-Diphosphoinositol pentakisphosphate diphosphohydrolase | 1D-myoinositol 5-diphosphate 1,2,3,4,6-pentakisphosphate + H2O → phytate + phosphate + H+ | cytosol | - | (Ecto_sp2_M_contig17992_4749_1 and Ecto_sp2_M_contig12587_1883_1 and Ecto_sp2_M_contig16910_4278_1) or (Ecto_sp2_M_contig13526_2509_1) or (Ecto_sp2_M_contig17992_4749_1 and Ecto_sp2_M_contig12587_1883_1) | -
RXN-10977 | 1D-myo-inositol 1-diphosphate 2,3,4,5,6-pentakisphosphate + H2O ⇌ phytate + phosphate + H+ | cytosol | - | (Ecto_sp2_M_contig17992_4749_1 and Ecto_sp2_M_contig12587_1883_1 and Ecto_sp2_M_contig16910_4278_1) or (Ecto_sp2_M_contig13526_2509_1) or (Ecto_sp2_M_contig17992_4749_1 and Ecto_sp2_M_contig12587_1883_1) | -
RXN-10978 | 1D-myo-inositol 3-diphosphate 1,2,4,5,6-pentakisphosphate + H2O ⇌ phytate + phosphate + 2 H+ | cytosol | - | (Ecto_sp2_M_contig17992_4749_1 and Ecto_sp2_M_contig12587_1883_1 and Ecto_sp2_M_contig16910_4278_1) or (Ecto_sp2_M_contig17992_4749_1 and Ecto_sp2_M_contig12587_1883_1) or (Ecto_sp2_M_contig13526_2509_1) | -
RXN-7186 | 1D-myo-inositol (1,2,3,4,6)-pentakisphosphate + ATP ⇌ H+ + phytate + ADP | cytosol | - | Ecto_sp2_M_contig12962_2165_1 | -
RXN-10975 | 1D-myo-inositol 1,5-bis(diphosphate) 2,3,4,6-tetrakisphosphate + H2O ⇌ H+ + 1D-myo-inositol 1-diphosphate 2,3,4,5,6-pentakisphosphate + phosphate | cytosol | - | (Ecto_sp2_M_contig17992_4749_1 and Ecto_sp2_M_contig12587_1883_1 and Ecto_sp2_M_contig16910_4278_1) or (Ecto_sp2_M_contig13526_2509_1) or (Ecto_sp2_M_contig17992_4749_1 and Ecto_sp2_M_contig12587_1883_1) | -
RXN-10976 | 3,5-bisdiphosphoinositol-1D-myo-inositol 2,3,4,6-tetrakisphosphate + H2O ⇌ 1D-myo-inositol 3-diphosphate 1,2,4,5,6-pentakisphosphate + phosphate | cytosol | - | (Ecto_sp2_M_contig17992_4749_1 and Ecto_sp2_M_contig12587_1883_1 and Ecto_sp2_M_contig16910_4278_1) or (Ecto_sp2_M_contig13526_2509_1) or (Ecto_sp2_M_contig17992_4749_1 and Ecto_sp2_M_contig12587_1883_1) | -
G/T glycosylase | a DNA containing a mismatch + H2O → an apyrimidinic site in DNA + thymine | cytosol | - | Ecto_sp2_M_contig418_10203_1 | -
dihydropyrimidine dehydrogenase (NAD+) | 5,6-dihydrothymine + NAD+ ⇌ thymine + NADH + H+ | cytosol | - | Ecto_sp2_M_contig7484_14510_1 | -
ATP phosphohydrolase (protein-secreting) | wound RNA + ATP + H2O → an unwound RNA + ADP + phosphate + H+ | cytosol | - | (Ecto_sp2_M_contig737_14373_1) or (Ecto_sp2_M_contig3_8111_1) or (Ecto_sp2_M_contig9202_16150_1) or (Ecto_sp2_M_contig4734_10995_1) or (Ecto_sp2_M_contig2079_5731_1) or (Ecto_sp2_M_contig14213_2949_1) or (Ecto_sp2_M_contig20967_5797_1 and Ecto_sp2_M_contig15173_3445_1 and Ecto_sp2_M_contig23938_6667_1 and Ecto_sp2_M_contig12581_1880_1) or (Ecto_sp2_M_contig2305_6438_1) or (Ecto_sp2_M_contig3110_8350_1) or (Ecto_sp2_M_contig628_13119_1) or (Ecto_sp2_M_contig8201_15187_1) or (Ecto_sp2_M_contig991_16777_1) or (Ecto_sp2_M_contig2832_7731_1) or (Ecto_sp2_M_contig1293_2147_1) or (Ecto_sp2_M_contig3121_8378_1) or (Ecto_sp2_M_contig1975_5380_1) or (Ecto_sp2_M_contig367_9357_1) or (Ecto_sp2_M_contig8145_15134_1) or (Ecto_sp2_M_contig3120_8375_1) or (Ecto_sp2_M_contig5634_12289_1) or (Ecto_sp2_M_contig1402_2826_1) or (Ecto_sp2_M_contig10633_499_1) or (Ecto_sp2_M_contig372_9441_1) or (Ecto_sp2_M_contig7463_14479_1 and Ecto_sp2_M_contig13766_2665_1) or (Ecto_sp2_M_contig26868_7423_1) or (Ecto_sp2_M_contig11932_1482_1) or (Ecto_sp2_M_contig4701_10948_1 and Ecto_sp2_M_contig3336_8768_1) or (Ecto_sp2_M_contig10193_175_1 and Ecto_sp2_M_contig4928_11286_1 and Ecto_sp2_M_contig6319_13168_1) or (Ecto_sp2_M_contig311_8346_1) or (Ecto_sp2_M_contig379_9565_1) or (Ecto_sp2_M_contig1141_1093_1) or (Ecto_sp2_M_contig9889_16756_1) or (Ecto_sp2_M_contig4928_11286_1 and Ecto_sp2_M_contig6319_13168_1) or (Ecto_sp2_M_contig13181_2285_1) or (Ecto_sp2_M_contig15173_3445_1 and Ecto_sp2_M_contig20967_5797_1 and Ecto_sp2_M_contig12581_1880_1) or (Ecto_sp2_M_contig80_14997_1) or (Ecto_sp2_M_contig367_9358_1 and Ecto_sp2_M_contig367_9357_1) or (Ecto_sp2_M_contig1556_3632_1) or (Ecto_sp2_M_contig121_1587_1) or (Ecto_sp2_M_contig6219_13051_1) or (Ecto_sp2_M_contig1193_1478_1) or (Ecto_sp2_M_contig2175_6062_1) or (Ecto_sp2_M_contig14213_2949_1 and Ecto_sp2_M_contig4366_10454_1 and Ecto_sp2_M_contig6957_13938_1 and Ecto_sp2_M_contig19338_5237_1) or (Ecto_sp2_M_contig8360_15363_1) or (Ecto_sp2_M_contig1617_3929_1) or (Ecto_sp2_M_contig7854_14863_1) or (Ecto_sp2_M_contig1145_1117_1) or (Ecto_sp2_M_contig829_15280_1) or (Ecto_sp2_M_contig11020_813_1) or (Ecto_sp2_M_contig12919_2138_1) or (Ecto_sp2_M_contig2479_6896_1) or (Ecto_sp2_M_contig7459_14472_1) or (Ecto_sp2_M_contig1015_132_1) or (Ecto_sp2_M_contig22244_6227_1) or (Ecto_sp2_M_contig256_7117_1) or (Ecto_sp2_M_contig3120_8375_1 and Ecto_sp2_M_contig2305_6438_1) or (Ecto_sp2_M_contig4541_10717_1) or (Ecto_sp2_M_contig19692_5362_1) or (Ecto_sp2_M_contig2023_5538_1 and Ecto_sp2_M_contig5634_12289_1) or (Ecto_sp2_M_contig7309_14319_1) or (Ecto_sp2_M_contig1042_341_1) or (Ecto_sp2_M_contig137_2637_1) or (Ecto_sp2_M_contig5774_12460_1) or (Ecto_sp2_M_contig2529_7038_1) or (Ecto_sp2_M_contig8360_15363_1 and Ecto_sp2_M_contig80_14997_1) or (Ecto_sp2_M_contig1458_3142_1) or (Ecto_sp2_M_contig584_12558_1) or (Ecto_sp2_M_contig24692_6865_1 and Ecto_sp2_M_contig16631_4144_1 and Ecto_sp2_M_contig5489_12086_1) or (Ecto_sp2_M_contig9889_16756_1 and Ecto_sp2_M_contig1556_3632_1) or (Ecto_sp2_M_contig5788_12474_1) or (Ecto_sp2_M_contig975_16639_1) or (Ecto_sp2_M_contig5229_11722_1) or (Ecto_sp2_M_contig5023_11440_1) or (Ecto_sp2_M_contig6219_13051_1 and Ecto_sp2_M_contig8759_15734_1) or (Ecto_sp2_M_contig2849_7760_1) or (Ecto_sp2_M_contig9_15961_1) or (Ecto_sp2_M_contig4138_10136_1) or (Ecto_sp2_M_contig1198_1511_1) | -
ATP phosphohydrolase (protein-secreting) | ATP + H2O + a supercoiled duplex DNA → ADP + phosphate + H+ + 2 a single stranded DNA | cytosol | - | (Ecto_sp2_M_contig5191_11671_1) or (Ecto_sp2_M_contig9974_16824_1) or (Ecto_sp2_M_contig221_6175_1) or (Ecto_sp2_M_contig4_9909_1 and Ecto_sp2_M_contig9888_16755_1) or (Ecto_sp2_M_contig3344_8784_1) or (Ecto_sp2_M_contig164_4034_1) or (Ecto_sp2_M_contig14430_3072_1) or (Ecto_sp2_M_contig1123_960_1) or (Ecto_sp2_M_contig24692_6865_1 and Ecto_sp2_M_contig16631_4144_1 and Ecto_sp2_M_contig5489_12086_1) or (Ecto_sp2_M_contig3124_8383_1) or (Ecto_sp2_M_contig2437_6786_1) or (Ecto_sp2_M_contig10768_613_1) or (Ecto_sp2_M_contig3341_8779_1) or (Ecto_sp2_M_contig13655_2589_1) or (Ecto_sp2_M_contig10371_301_1) or (Ecto_sp2_M_contig5226_11716_1) or (Ecto_sp2_M_contig1057_449_1) or (Ecto_sp2_M_contig3215_8560_1) or (Ecto_sp2_M_contig1513_3424_1) or (Ecto_sp2_M_contig12415_1779_1 and Ecto_sp2_M_contig6604_13548_1 and Ecto_sp2_M_contig12415_1778_1) or (Ecto_sp2_M_contig7068_14079_1) or (Ecto_sp2_M_contig1435_3022_1) or (Ecto_sp2_M_contig3868_9699_1) or (Ecto_sp2_M_contig723_14239_1 and Ecto_sp2_M_contig458_10766_1) or (Ecto_sp2_M_contig5262_11777_1 and Ecto_sp2_M_contig21722_6054_1) or (Ecto_sp2_M_contig845_15451_1) or (Ecto_sp2_M_contig7608_14619_1) or (Ecto_sp2_M_contig5262_11777_1) or (Ecto_sp2_M_contig3161_8456_1) or (Ecto_sp2_M_contig1131_1014_1) or (Ecto_sp2_M_contig20967_5797_1 and Ecto_sp2_M_contig15173_3445_1 and Ecto_sp2_M_contig23938_6667_1 and Ecto_sp2_M_contig12581_1880_1) or (Ecto_sp2_M_contig198_5392_1) or (Ecto_sp2_M_contig5127_11574_1) or (Ecto_sp2_M_contig723_14239_1) or (Ecto_sp2_M_contig164_4034_1 and Ecto_sp2_M_contig7453_14468_1 and Ecto_sp2_M_contig7493_14520_1 and Ecto_sp2_M_contig7493_14521_1) or (Ecto_sp2_M_contig5785_12468_1) or (Ecto_sp2_M_contig440_10511_1) or (Ecto_sp2_M_contig918_16124_1) or (Ecto_sp2_M_contig15929_3823_1) or (Ecto_sp2_M_contig1097_765_1) or (Ecto_sp2_M_contig7120_14135_1) or (Ecto_sp2_M_contig2286_6384_1) or (Ecto_sp2_M_contig15263_3495_1) or (Ecto_sp2_M_contig1078_620_1) or (Ecto_sp2_M_contig4_9909_1) or (Ecto_sp2_M_contig27_7449_1) or (Ecto_sp2_M_contig3648_9321_1) or (Ecto_sp2_M_contig2784_7614_1) or (Ecto_sp2_M_contig780_14804_1) or (Ecto_sp2_M_contig2461_6846_1) or (Ecto_sp2_M_contig8826_15810_1 and Ecto_sp2_M_contig3648_9321_1 and Ecto_sp2_M_contig3383_8846_1 and Ecto_sp2_M_contig1287_2103_1) or (Ecto_sp2_M_contig1820_4835_1 and Ecto_sp2_M_contig5127_11574_1) or (Ecto_sp2_M_contig4316_10390_1) or (Ecto_sp2_M_contig15173_3445_1 and Ecto_sp2_M_contig20967_5797_1 and Ecto_sp2_M_contig12581_1880_1) or (Ecto_sp2_M_contig274_7530_1) or (Ecto_sp2_M_contig5198_11675_1) or (Ecto_sp2_M_contig12086_1575_1) or (Ecto_sp2_M_contig7493_14520_1) or (Ecto_sp2_M_contig9008_15983_1) or (Ecto_sp2_M_contig3790_9568_1) or (Ecto_sp2_M_contig10220_200_1 and Ecto_sp2_M_contig214_5936_1) or (Ecto_sp2_M_contig13144_2266_1) or (Ecto_sp2_M_contig2662_7371_1) or (Ecto_sp2_M_contig6205_13039_1) | -
E. coli exonuclease VII | a single stranded DNA + H2O → a ribonucleoside 5'-monophosphate + a single-stranded oligodeoxyribonucleotide | cytosol | - | predicted_S_polyschides_M_contig85874_18340_1_vs_Ecto-sp2_M_contig25796 | -
DNA primase | a single stranded DNA + a ribonucleoside triphosphate → diphosphate + ssDNA/pppN(pN)n-1 hybrid | cytosol | - | (Ecto_sp2_M_contig16596_4123_1) or (Ecto_sp2_M_contig8166_15152_1 and Ecto_sp2_M_contig3325_8748_1) or (Ecto_sp2_M_contig4824_11132_1) or (Ecto_sp2_M_contig3325_8748_1) or (Ecto_sp2_M_contig8052_15052_1) or (Ecto_sp2_M_contig10846_668_1) or (Ecto_sp2_M_contig19030_5131_1) or (Ecto_sp2_M_contig10667_522_1) or (Ecto_sp2_M_contig4429_10558_1) or (Ecto_sp2_M_contig7765_14763_1) or (Ecto_sp2_M_contig8019_15018_1 and Ecto_sp2_M_contig7765_14763_1 and Ecto_sp2_M_contig16596_4123_1 and Ecto_sp2_M_contig19030_5131_1 and Ecto_sp2_M_contig3804_9589_1) or (Ecto_sp2_M_contig16379_4022_1 and Ecto_sp2_M_contig10667_522_1) or (Ecto_sp2_M_contig8166_15152_1) | -
cytochrome-b5 reductase activity, acting on NAD(P)H | NADH + 2 a ferrihemoglobin → 2 a ferrohemoglobin + NAD+ + H+ | cytosol | - | (Ecto_sp2_M_contig2773_7596_1) or (Ecto_sp2_M_contig6677_13624_1) or (Ecto_sp2_M_contig12008_1532_1) or (Ecto_sp2_M_contig14631_3170_1) or (Ecto_sp2_M_contig10137_124_1) or (Ecto_sp2_M_contig6677_13624_1 and Ecto_sp2_M_contig12008_1532_1) or (Ecto_sp2_M_contig14631_3170_1 and Ecto_sp2_M_contig10137_124_1) or (Ecto_sp2_M_contig5717_12392_1) or (Ecto_sp2_M_contig9533_16442_1 and Ecto_sp2_M_contig5020_11436_1) | -
RXN-11217 | hydantoin + H2O ⇌ N-carbamoylglycine + H+ | cytosol | - | Ecto_sp2_M_contig1511_3415_1 | -
4-coumarate:CoA ligase (AMP-forming) | 5-hydroxyferulate + CoA + ATP → AMP + diphosphate + 5-hydroxy-feruloyl-CoA | cytosol | - | Ecto_sp2_M_contig4766_11039_1 | -
feruloyl-CoA:p-Coumaroyl-diketide-CoA C-feruloyltransferase(thioester-hydrolysing and decarboxylating) | feruloyl-CoA + 4-coumaroylacetyl-CoA + H2O → demethoxycurcumin + 2 CoA + CO2 | cytosol | - | (Ecto_sp2_M_contig5183_11658_1) or (Ecto_sp2_M_contig3545_9129_1) or (Ecto_sp2_M_contig3845_9661_1) or (Ecto_sp2_M_contig2642_7319_1) or (Ecto_sp2_M_contig3845_9661_1 and Ecto_sp2_M_contig2642_7319_1) or (Ecto_sp2_M_contig5183_11658_1 and Ecto_sp2_M_contig3545_9129_1) or (Ecto_sp2_M_contig5183_11658_1 and Ecto_sp2_M_contig3545_9129_1 and Ecto_sp2_M_contig3845_9661_1 and Ecto_sp2_M_contig2642_7319_1) | -
feruloyl-CoA:feruloyl-diketide-CoA C-feruloyltransferase(thioester-hydrolysing and decarboxylating) | feruloyl-CoA + feruloylacetyl-CoA + H2O → curcumin + 2 CoA + CO2 | cytosol | - | (Ecto_sp2_M_contig5183_11658_1 and Ecto_sp2_M_contig3545_9129_1) or (Ecto_sp2_M_contig3845_9661_1 and Ecto_sp2_M_contig2642_7319_1) or (Ecto_sp2_M_contig5183_11658_1 and Ecto_sp2_M_contig3545_9129_1 and Ecto_sp2_M_contig3845_9661_1 and Ecto_sp2_M_contig2642_7319_1) or (Ecto_sp2_M_contig3845_9661_1) or (Ecto_sp2_M_contig5183_11658_1) or (Ecto_sp2_M_contig2642_7319_1) or (Ecto_sp2_M_contig3545_9129_1) | -
4-hydroxybenzoate nonaprenyltransferase | an isoprenoid diphosphate + 4-Hydroxybenzoate → a 4-hydroxy-3-polyprenylbenzoate + diphosphate | cytosol | - | (Ecto_sp2_M_contig889_15866_1) or (Ecto_sp2_M_contig3531_9101_1) | -
(all-E) hexaprenyl diphosphate synthase | geranylgeranyl diphosphate + 2 3-methylbut-3-en-1-yl diphosphate → all-trans-hexaprenyl diphosphate + 2 diphosphate | cytosol | - | Ecto_sp2_M_contig13_2185_1 | -
22alpha-hydroxy-campesterol,NADPH:oxygen oxidoreductase (C-23-hydroxylating) | (22S)-22-hydroxycampesterol + a reduced [NADPH-hemoprotein reductase] + dioxygen → (22R,23R)-22,23-dihydroxycampesterol + an oxidized [NADPH-hemoprotein reductase] + H2O | cytosol | - | Ecto_sp2_M_contig982_16700_1 | -
Os03g0599800 protein | UDP-β-L-arabinofuranose ⇌ UDP-β-L-arabinopyranose | cytosol | - | Ecto_sp2_M_contig2361_6582_1 | -
C1A heparanase | heparan sulfate containing a glucuronate--N,3-O-disulfo-D-glucosamine disaccharide + H2O → short heparan sulfate fragments | cytosol | - | (Ecto_sp2_M_contig2234_6255_1) or (Ecto_sp2_M_contig889_15866_1) or (Ecto_sp2_M_contig2883_7839_1) or (Ecto_sp2_M_contig4009_9939_1) or (Ecto_sp2_M_contig4009_9939_1 and Ecto_sp2_M_contig2883_7839_1) | -
RXN-11554 | heparan sulfate containing a glucuronate--N,6-O-disulfo-D-glucosamine disaccharide + H2O ⇌ short heparan sulfate fragments | cytosol | - | (Ecto_sp2_M_contig2234_6255_1) or (Ecto_sp2_M_contig889_15866_1) or (Ecto_sp2_M_contig2883_7839_1) or (Ecto_sp2_M_contig4009_9939_1) or (Ecto_sp2_M_contig4009_9939_1 and Ecto_sp2_M_contig2883_7839_1) | -
RXN-11570 | [keratan sulfate]-α-N-acetyl-D-glucosamine 6-O-sulfate + H2O → [keratan sulfate]-α-N-acetyl-D-glucosamine + sulfate + H+ | cytosol | - | Ecto_sp2_M_contig430_10373_1 | -
16S rRNA (guanine527-N7)-methyltransferase | S-adenosyl-L-methionine + a guanine527 in 16S rRNA → S-adenosyl-L-homocysteine + an N7-methylguanine527 in 16S rRNA | cytosol | - | Ecto_sp2_M_contig7771_14767_1 | -
23S rRNA (guanosine2251-2'-O)-methyltransferase | S-adenosyl-L-methionine + guanosine2251 in 23S rRNA → 2-O-methylguanosine2251 in 23S rRNA + S-adenosyl-L-homocysteine + H+ | cytosol | - | Ecto_sp2_M_contig15958_3842_1 | -
16S rRNA (cytosine967-C5)-methyltransferase | S-adenosyl-L-methionine + a cytosine967 in 16S rRNA → a 5-methylcytosine967 in 16S rRNA + S-adenosyl-L-homocysteine + H+ | cytosol | - | Ecto_sp2_M_contig6326_13175_1 | -
23S rRNA (pseudouridine1915-N3)-methyltransferase | S-adenosyl-L-methionine + a pseudouridine1915 in 23S rRNA → S-adenosyl-L-homocysteine + an N3-methylpseudouridine1915 in 23S rRNA + H+ | cytosol | - | Ecto_sp2_M_contig26_7214_1 | -
16S rRNA (adenine1408-N1)-methyltransferase | S-adenosyl-L-methionine + adenine1408 in 16S rRNA → N1-methyladenine1408 in 16S rRNA + S-adenosyl-L-homocysteine + H+ | cytosol | - | (predicted_H_elongata_contig33608_9747_1_vs_Ecto-sp2_M_contig2590) or (predicted_F_distichus_contig1475_3560_1_vs_Ecto-sp2_M_contig2590) or (predicted_Ec_01_006170_1_vs_Ecto-sp2_M_contig2590) or (predicted_Ecto_sp3_F_contig7620_15786_1_vs_Ecto-sp2_M_contig2590) or (predicted_Ec_01_006170_2_vs_Ecto-sp2_M_contig2590) or (predicted_E_siliculosus_1a_M_contig1_82_1_vs_Ecto-sp2_M_contig2590) | -
23S rRNA (adenine1618-N6)-methyltransferase | S-adenosyl-L-methionine + adenine1618 in 23S rRNA → an N6-methyladenine1618 in 23S rRNA + S-adenosyl-L-homocysteine + H+ | cytosol | - | (Ecto_sp2_M_contig1055_435_1) or (Ecto_sp2_M_contig2819_7703_1) | -
16S rRNA (uracil1498-N3)-methyltransferase | S-adenosyl-L-methionine + a uracil1498 in 16S rRNA → S-adenosyl-L-homocysteine + an N3-methyluracil1498 in 16S rRNA + H+ | cytosol | - | (Ecto_sp2_M_contig1474_3221_1) or (Ecto_sp2_M_contig6869_13849_1) | -
23S rRNA (cytosine1962-C5)-methyltransferase | S-adenosyl-L-methionine + a cytosine1962 in 23S rRNA → a 5-methylcytosine1962 in 23S rRNA + S-adenosyl-L-homocysteine + H+ | cytosol | - | (Ecto_sp2_M_contig1284_2081_1) or (Ecto_sp2_M_contig7772_14769_1) | -
hyaluronidase | dermatan sulfate containing 4-O-sulfo-N-acetyl-D-galactosamine and L-iduronate 2-O-sulfate + H2O → dermatan sulfate repeat unit | cytosol | - | Ecto_sp2_M_contig2371_6614_1 | -
RXN-11620 | H2O + chondroitin sulfate → chondroitin sulfate disaccharide | cytosol | - | Ecto_sp2_M_contig2371_6614_1 | -
16S rRNA (adenine1518-N6/adenine1519-N6)-dimethyltransferase | 4 S-adenosyl-L-methionine + adenine1518/adenine1519 in 16S rRNA → N6-dimethyladenine1518/N6-dimethyladenine1519in 16S rRNA + 4 S-adenosyl-L-homocysteine + 4 H+ | cytosol | - | (Ecto_sp2_M_contig5305_11839_1 and Ecto_sp2_M_contig823_15210_1 and Ecto_sp2_M_contig927_16203_1 and Ecto_sp2_M_contig6624_13571_1 and Ecto_sp2_M_contig12016_1536_1 and Ecto_sp2_M_contig1584_3777_1 and Ecto_sp2_M_contig4106_10095_1 and Ecto_sp2_M_contig19_5114_1 and Ecto_sp2_M_contig8683_15668_1 and Ecto_sp2_M_contig13656_2591_1) or (Ecto_sp2_M_contig19_5114_1) or (Ecto_sp2_M_contig8683_15668_1) | -
18S rRNA (adenine1779-N6/adenine1780-N6)-dimethyltransferase | 4 S-adenosyl-L-methionine + an adenine1779/adenine1780 in 18S rRNA → 4 S-adenosyl-L-homocysteine + 4 H+ + an N6-dimethyladenine1779/N6-dimethyladenine1780 in 18S rRNA | cytosol | - | (Ecto_sp2_M_contig9346_16270_1) or (Ecto_sp2_M_contig2107_5850_1) | -
16S rRNA (cytidine1402-2'-O)-methyltransferase | S-adenosyl-L-methionine + a cytidine1402 in 16S rRNA → S-adenosyl-L-homocysteine + a 2'-O-methylcytidine1402 in 16S rRNA + H+ | cytosol | - | Ecto_sp2_M_contig3690_9390_1 | -
16S rRNA (cytosine1402-N4)-methyltransferase | a cytidine1402 in 16S rRNA + S-adenosyl-L-methionine → S-adenosyl-L-homocysteine + an N4-methylcytidine1402 in 16S rRNA + H+ | cytosol | - | Ecto_sp2_M_contig6361_13215_1 | -
separase | H2O + a RAD21 cohesin subunit → 2 a peptide | cytosol | - | (Ecto_sp2_M_contig280_7659_1 and Ecto_sp2_M_contig280_7661_1) or (Ecto_sp2_M_contig280_7664_1) or (Ecto_sp2_M_contig280_7663_1) or (Ecto_sp2_M_contig280_7659_1) or (Ecto_sp2_M_contig280_7662_1 and Ecto_sp2_M_contig280_7659_1 and Ecto_sp2_M_contig280_7661_1) or (Ecto_sp2_M_contig280_7660_1) | -
FAD AMP-lyase (cyclic-FMN-forming) | FAD → AMP + riboflavin cyclic-4',5'-phosphate | cytosol | - | Ecto_sp2_M_contig6510_13424_1 | -
2-methoxy-6-polyprenyl-1,4-benzoquinol methylase | S-adenosyl-L-methionine + a 2-methoxy-6-all-trans-polyprenyl-1,4-benzoquinol → a 6-methoxy-3-methyl-2-all-trans-polyprenyl-1,4-benzoquinol + S-adenosyl-L-homocysteine + H+ | cytosol | - | Ecto_sp2_M_contig343_8927_1 | -
8'-apo-beta-carotenal 15,15'-oxygenase | 8'-apo-β-carotenal + dioxygen → all-trans-retinal + (2E,4E,6E)-2,6-dimethylocta-2,4,6-trienedial | cytosol | - | (Ecto_sp2_M_contig5323_11864_1) or (Ecto_sp2_M_contig308_8276_1) | -
RXN-11811 | H+ + ammonia ⇌ ammonium | cytosol | - | - | -
16S PsiI516 synthase | a uridine516 in 16S rRNA → a 16S rRNA pseudouridine516 | cytosol | - | (predicted_Ecto_sp3_F_contig1250_1995_1_vs_Ecto-sp2_M_contig158) or (predicted_Ecto_sp8_S_contig13516_3717_1_vs_Ecto-sp2_M_contig1732) or (predicted_Ecto_sp1_M_contig1059_429_1_vs_Ecto-sp2_M_contig158) or (predicted_E_crouaniorum_2c_M_contig20_5816_1_vs_Ecto-sp2_M_contig158) or (predicted_Ecto_sp9_F_contig6922_14873_1_vs_Ecto-sp2_M_contig158) | -
23S rRNA pseudouridine2457 synthase | uridine2457 in 23S rRNA → a pseudouridine2457 in 23S rRNA | cytosol | - | (predicted_Ecto_sp9_F_contig1426_2960_1_vs_Ecto-sp2_M_contig2050) or (predicted_Ecto_sp1_M_contig292_7883_1_vs_Ecto-sp2_M_contig10816) or (predicted_Ecto_sp3_F_contig1250_1995_1_vs_Ecto-sp2_M_contig158) or (predicted_Ecto_sp8_S_contig13516_3717_1_vs_Ecto-sp2_M_contig1732) or (predicted_Ecto_sp1_M_contig1059_429_1_vs_Ecto-sp2_M_contig158) or (predicted_E_crouaniorum_2c_M_contig20_5816_1_vs_Ecto-sp2_M_contig158) or (predicted_E_crouaniorum_2c_M_contig53_14677_1_vs_Ecto-sp2_M_contig2050) or (predicted_Ecto_sp8_S_contig2149_9566_1_vs_Ecto-sp2_M_contig2050) or (predicted_Ecto_sp9_F_contig6922_14873_1_vs_Ecto-sp2_M_contig158) or (predicted_Ecto_sp3_F_contig10403_441_1_vs_Ecto-sp2_M_contig2050) or (predicted_Ecto_sp1_M_contig840_16723_1_vs_Ecto-sp2_M_contig2050) | -
23S rRNA pseudouridine2604 synthase | a uridine2604 in 23S rRNA → a pseudouridine2604 in 23S rRNA | cytosol | - | (predicted_Ecto_sp3_F_contig1250_1995_1_vs_Ecto-sp2_M_contig158) or (predicted_Ecto_sp8_S_contig13516_3717_1_vs_Ecto-sp2_M_contig1732) or (predicted_Ecto_sp1_M_contig1059_429_1_vs_Ecto-sp2_M_contig158) or (predicted_E_crouaniorum_2c_M_contig20_5816_1_vs_Ecto-sp2_M_contig158) or (predicted_Ecto_sp9_F_contig6922_14873_1_vs_Ecto-sp2_M_contig158) | -
23S rRNA pseudouridine2605 synthase | uridine2605 in 23S rRNA → a pseudouridine2605 in 23S rRNA | cytosol | - | (Ecto_sp2_M_contig5952_12711_1) or (Ecto_sp2_M_contig8042_15043_1) | -
23S rRNA pseudouridine1911/1915/1917 synthase | a 23S rRNA uridine1911/1915/1917 → a pseudouridine1911/1915/1917 in 23S rRNA | cytosol | - | (Ecto_sp2_M_contig3274_8654_1) or (Ecto_sp2_M_contig5254_11761_1) or (Ecto_sp2_M_contig97_16592_1) or (Ecto_sp2_M_contig349_9028_1) or (Ecto_sp2_M_contig13413_2441_1) or (Ecto_sp2_M_contig670_13658_1) | -
23S rRNA pseudouridine955/2504/2580 synthase | uridine955/2504/2580 in 23S rRNA → a pseudouridine955/2504/2580 in 23S rRNA | cytosol | - | Ecto_sp2_M_contig13413_2441_1 | -
Pus10 | a uridine55 in tRNA → a pseudouridine55 in tRNA | cytosol | - | (Ecto_sp2_M_contig3548_9134_1) or (Ecto_sp2_M_contig10268_234_1) or (Ecto_sp2_M_contig4313_10387_1) or (Ecto_sp2_M_contig4877_11207_1) or (Ecto_sp2_M_contig3058_8240_1) | -
tRNA pseudouridine synthase | a uridine65 in tRNA → a pseudouridine65 in tRNA | cytosol | - | (Ecto_sp2_M_contig4313_10387_1) or (Ecto_sp2_M_contig3548_9134_1) or (Ecto_sp2_M_contig670_13658_1) or (Ecto_sp2_M_contig4877_11207_1) or (Ecto_sp2_M_contig3058_8240_1) or (Ecto_sp2_M_contig252_7019_1) | -
Pus7 protein | a uridine13 in tRNA → a pseudouridine13 in tRNA | cytosol | - | (Ecto_sp2_M_contig4313_10387_1) or (Ecto_sp2_M_contig235_6557_1) or (Ecto_sp2_M_contig3548_9134_1) or (Ecto_sp2_M_contig17134_4377_1) or (Ecto_sp2_M_contig6795_13771_1) or (Ecto_sp2_M_contig4877_11207_1) or (Ecto_sp2_M_contig3058_8240_1) or (Ecto_sp2_M_contig235_6558_1) | -
tRNA pseudouridine synthase | a uridine32 in tRNA → a pseudouridine32 in tRNA | cytosol | - | (Ecto_sp2_M_contig948_16389_1) or (Ecto_sp2_M_contig4313_10387_1) or (Ecto_sp2_M_contig3548_9134_1) or (Ecto_sp2_M_contig3058_8240_1) or (Ecto_sp2_M_contig4877_11207_1) or (Ecto_sp2_M_contig97_16592_1) or (Ecto_sp2_M_contig410_10088_1) | -
23S RNA PSI746 synthase | uridine746 in 23S rRNA → a pseudouridine746 in 23S rRNA | cytosol | - | (Ecto_sp2_M_contig97_16592_1) or (Ecto_sp2_M_contig410_10088_1) | -
23S rRNA (uridine2552-2'-O)-methyltransferase | S-adenosyl-L-methionine + uridine2552 in 23S rRNA → a 2'-O-methyluridine2552 in 23S rRNA + S-adenosyl-L-homocysteine + H+ | cytosol | - | (Ecto_sp2_M_contig416_10167_1) or (Ecto_sp2_M_contig11188_931_1 and Ecto_sp2_M_contig3733_9464_1) or (Ecto_sp2_M_contig3733_9464_1) or (Ecto_sp2_M_contig11188_931_1) | -
DNMT2 (gene name) | S-adenosyl-L-methionine + a cytosine38 in tRNA → a 5-methylcytosine38 in tRNA + S-adenosyl-L-homocysteine + H+ | cytosol | - | Ecto_sp2_M_contig2720_7497_1 | -
S-adenosyl-L-methionine:tRNA (cytidine34/5-carboxymethylaminomethyluridine34-2'-O)-methyltransferase | S-adenosyl-L-methionine + a cytidine34 in tRNA → S-adenosyl-L-homocysteine + H+ + a 2'-O-methylcytidine34 in tRNA | cytosol | - | Ecto_sp2_M_contig8222_15204_1 | -
S-adenosyl-L-methionine:tRNA (cytidine34/5-carboxymethylaminomethyluridine34-2'-O)-methyltransferase | S-adenosyl-L-methionine + a 5-carboxymethylaminomethyluridine34 in tRNALeu → a 5-carboxymethylaminomethyl-2'-O-methyluridine34 in tRNALeu + S-adenosyl-L-homocysteine + H+ | cytosol | - | Ecto_sp2_M_contig8222_15204_1 | -
S-adenosyl-L-methionine:tRNA (cytidine32/uridine32-2'-O)-methyltransferase | S-adenosyl-L-methionine + a cytidine 32 in tRNA → a 2'-O-methylcytidine32 in tRNA + S-adenosyl-L-homocysteine + H+ | cytosol | - | Ecto_sp2_M_contig416_10167_1 | -
O-GlcNAc transferase | UDP-N-acetyl-α-D-glucosamine + a [protein]-L-serine → UDP + an N-acetyl-β-D-glucosaminyl-L-serine-[protein] + H+ | cytosol | - | (Ecto_sp2_M_contig51_11541_1) or (Ecto_sp2_M_contig51_11540_1) or (Ecto_sp2_M_contig831_15300_1) or (Ecto_sp2_M_contig101_89_1) or (Ecto_sp2_M_contig1116_915_1) or (Ecto_sp2_M_contig5486_12082_1) or (Ecto_sp2_M_contig1116_915_1 and Ecto_sp2_M_contig7110_14123_1) or (Ecto_sp2_M_contig20153_5515_1 and Ecto_sp2_M_contig5486_12082_1 and Ecto_sp2_M_contig101_89_1) or (Ecto_sp2_M_contig7110_14123_1) or (Ecto_sp2_M_contig5486_12082_1 and Ecto_sp2_M_contig101_89_1) or (Ecto_sp2_M_contig1603_3880_1) or (Ecto_sp2_M_contig1631_3999_1) or (Ecto_sp2_M_contig1594_3827_1) or (Ecto_sp2_M_contig280_7655_1) or (Ecto_sp2_M_contig3673_9365_1) or (Ecto_sp2_M_contig9634_16537_1) or (Ecto_sp2_M_contig969_16580_1) or (Ecto_sp2_M_contig7042_14050_1) | -
O-GlcNAc transferase | UDP-N-acetyl-α-D-glucosamine + a [protein]-L-threonine → UDP + an N-acetyl-β-D-glucosaminyl-L-threonine-[protein] + H+ | cytosol | - | (Ecto_sp2_M_contig51_11540_1) or (Ecto_sp2_M_contig831_15300_1) or (Ecto_sp2_M_contig20153_5515_1 and Ecto_sp2_M_contig5486_12082_1 and Ecto_sp2_M_contig101_89_1) or (Ecto_sp2_M_contig51_11541_1) or (Ecto_sp2_M_contig7110_14123_1) or (Ecto_sp2_M_contig1603_3880_1) or (Ecto_sp2_M_contig5486_12082_1 and Ecto_sp2_M_contig101_89_1) or (Ecto_sp2_M_contig1116_915_1) or (Ecto_sp2_M_contig101_89_1) or (Ecto_sp2_M_contig5486_12082_1) or (Ecto_sp2_M_contig1116_915_1 and Ecto_sp2_M_contig7110_14123_1) or (Ecto_sp2_M_contig1631_3999_1) or (Ecto_sp2_M_contig1594_3827_1) or (Ecto_sp2_M_contig280_7655_1) or (Ecto_sp2_M_contig3673_9365_1) or (Ecto_sp2_M_contig9634_16537_1) or (Ecto_sp2_M_contig969_16580_1) or (Ecto_sp2_M_contig7042_14050_1) | -
ATP:[protein]-N6-D-ribulosyl-L-lysine 3-phosphotransferase | a [protein]-N6-D-ribulosyl-L-lysine + ATP ⇌ a [protein]-N6-(3-O-phospho-D-ribulosyl)-L-lysine + ADP + H+ | cytosol | - | (Ecto_sp2_M_contig4101_10090_1) or (Ecto_sp2_M_contig18727_5022_1) or (Ecto_sp2_M_contig849_15492_1) | -
ATP:[protein]-N6-D-fructosyl-L-lysine 3-phosphotransferase | a [protein]-N6-(1-deoxy-D-fructos-1-yl)-L-lysine + ATP → a [protein]-N6-(1-deoxy-3-O-phospho-D-fructos-1-yl)-L-lysine + ADP + H+ | cytosol | - | Ecto_sp2_M_contig4101_10090_1 | -
ADP-ribose 2,3-cyclic phosphodiesterase | adenosine 2',3'-cyclic monophosphate + H2O → H+ + adenosine 2'-monophosphate | cytosol | - | Ecto_sp2_M_contig5213_11697_1 | -
RXN-12058 | guanosine 2',3'-cyclic monophosphate + H2O → H+ + guanosine 2'-monophosphate | cytosol | - | Ecto_sp2_M_contig5213_11697_1 | -
RXN-12059 | cytidine 2',3'-cyclic monophosphate + H2O → H+ + cytidine 2'-monophosphate | cytosol | - | Ecto_sp2_M_contig5213_11697_1 | -
RXN-12060 | uridine 2'3'-cyclic monophosphate + H2O → H+ + uridine 2'-monophosphate | cytosol | - | Ecto_sp2_M_contig5213_11697_1 | -
alpha-galactosidase | an α-D-galactoside + H2O → α-D-galactopyranose + a non galactosylated galactose acceptor | cytosol | - | Ecto_sp2_M_contig1076_607_1 | -
N1-Acetylspermidine:oxygen oxidoreductase (deaminating) | N1-acetylspermine + dioxygen + H2O → spermidine + 3-acetamidopropanal + hydrogen peroxide | cytosol | - | Ecto_sp2_M_contig814_15129_1 | -
N-acetylphosphatidylethanolamine phosphatidohydrolase | an N-acylphosphatidylethanolamine + H2O → an N-acylethanolamine + a phosphatidate + H+ | cytosol | - | (predicted_E_fasciculatus_M_contig297_9761_1_vs_Ecto-sp2_M_contig4598) or (predicted_P_lacustris_contig1023_305_1_vs_Ecto-sp2_M_contig4598) or (predicted_Ecto_sp8_S_contig3830_17608_1_vs_Ecto-sp2_M_contig4598) or (predicted_Ecto_sp9_F_contig6140_13828_1_vs_Ecto-sp2_M_contig4598) or (predicted_A_nodosum_M_contig1485_15_2_vs_Ecto-sp2_M_contig4598) or (predicted_L_digitata_M_contig9729_1_1_vs_Ecto-sp2_M_contig4598) or (predicted_Ecto_sp3_F_contig10669_636_1_vs_Ecto-sp2_M_contig4598) or (predicted_Ecto_sp1_M_contig183_4293_1_vs_Ecto-sp2_M_contig4598) or (predicted_E_siliculosus_1a_M_contig27_8200_1_vs_Ecto-sp2_M_contig4598) or (predicted_D_herbacea_M_contig38_9693_1_vs_Ecto-sp2_M_contig4598) or (predicted_S_firma_M_contig1222_1934_1_vs_Ecto-sp2_M_contig4598) or (predicted_UNPIN0005CG0570_vs_Ecto-sp2_M_contig4598) or (predicted_C_linearis_contig21_5345_1_vs_Ecto-sp2_M_contig4598) or (predicted_S_fusiforme_g9271_t2_vs_Ecto-sp2_M_contig4598) or (predicted_S_dermatodea_contig3926_10461_1_vs_Ecto-sp2_M_contig4598) or (predicted_SJ08019_vs_Ecto-sp2_M_contig4598) or (predicted_S_latissima_F_contig920_16979_1_vs_Ecto-sp2_M_contig4598) or (predicted_P_fluviatile_contig51_11520_1_vs_Ecto-sp2_M_contig4598) or (predicted_S_promiscuus_M_contig22_6344_1_vs_Ecto-sp2_M_contig4598) or (predicted_P_littoralis_Contig129_19_2_vs_Ecto-sp2_M_contig4598) or (predicted_F_mitchelliae_contig2124_5480_1_vs_Ecto-sp2_M_contig4598) or (predicted_C_okamuranus_04185_vs_Ecto-sp2_M_contig4598) or (predicted_E_crouaniorum_2c_M_contig3_9055_1_vs_Ecto-sp2_M_contig4598) or (predicted_Ec_08_003110_1_vs_Ecto-sp2_M_contig4598) or (predicted_F_serratus_M_contig1111_1054_1_vs_Ecto-sp2_M_contig4598) or (predicted_S_fusiforme_g9271_t1_vs_Ecto-sp2_M_contig4598) or (predicted_E_crouaniorum_2c_M_contig5_14065_1_vs_Ecto-sp2_M_contig4598) or (predicted_Ecto_sp6_S_contig65_15390_1_vs_Ecto-sp2_M_contig4598) | -